Pathway: Biosynthesis of secondary metabolites - Streptomyces citrinus (part 2 of 2)
KEGG pathway scit01110
Organism: Streptomyces citrinus (Prokaryotes > Bacteria > Actinomycetota > Streptomyces)
Projected from a reference pathway through KEGG orthologs, so not all of it need apply to this organism.
Only part of this genome's gene assignments is listed here.

[Further reactions]
* Propanoyl-CoA + Malonyl-CoA <=> 3,5,7,9,11,13,15,17,19-Nonaoxo-henicosanoyl-[acp]. Propanoyl-CoA + 9 Malonyl-CoA + Acyl-carrier protein <=> 3,5,7,9,11,13,15,17,19-Nonaoxo-henicosanoyl-[acp] + 9 CO2 + 9 CoA (R06644, EC 2.3.1.-). Catalysed by minimal PKS ketosynthase (KS/KS alpha): V2W30_03230.
* 7,9,12-Decaketide intermediate 4 <=> 7,9,12-Decaketide intermediate 5. 7,9,12-Decaketide intermediate 4 + NADPH + H+ <=> 7,9,12-Decaketide intermediate 5 + NADP+ (R09264, EC 1.1.1.-). Catalysed by ketoreductase: V2W30_03210.
* Acetaldehyde <=> Acetate. Acetaldehyde + NAD+ + H2O <=> Acetate + NADH + H+ (R00710, EC 1.2.1.3). Catalysed by aldehyde dehydrogenase (NAD+): V2W30_08160, V2W30_21745.
* Acetate <=> Acetyl-CoA. ATP + Acetate + CoA <=> AMP + Diphosphate + Acetyl-CoA (R00235, EC 6.2.1.1). Catalysed by acetyl-CoA synthetase: acs (V2W30_21480), V2W30_31740.
* cis-beta-D-Glucosyl-2-hydroxycinnamate <=> cis-2-Hydroxycinnamate. cis-beta-D-Glucosyl-2-hydroxycinnamate + H2O <=> cis-2-Hydroxycinnamate + D-Glucose (R04998, EC 3.2.1.21). Catalysed by beta-glucosidase: V2W30_14660, V2W30_25645.
* Acetaldehyde <=> Acetate. Acetaldehyde + NADP+ + H2O <=> Acetate + NADPH + H+ (R00711, EC 1.2.1.-). Catalysed by aldehyde dehydrogenase: V2W30_37335.
* Malonyl-CoA <=> Dodecanoyl-[acyl-carrier protein]. Malonyl-CoA + Acetyl-CoA <=> Dodecanoyl-[acyl-carrier protein] (R11671). Catalysed by 3-oxoacyl-[acyl-carrier protein] reductase: V2W30_02830, V2W30_09065, V2W30_29490, V2W30_31960, V2W30_37245.
* Phosphoenolpyruvate + Glycerone <=> Pyruvate + Glycerone phosphate (R01012, EC 2.7.1.121). Catalysed by phosphoenolpyruvate---glycerone phosphotransferase subunit DhaK: dhaK (V2W30_03350).
* Glycerone phosphate <=> sn-Glycerol 1-phosphate. sn-Glycerol 1-phosphate + NAD+ <=> Glycerone phosphate + NADH + H+ (R05679, EC 1.1.1.261). Catalysed by glycerol-1-phosphate dehydrogenase [NAD(P)+]: V2W30_34190.
* Glycerone phosphate <=> sn-Glycerol 1-phosphate. sn-Glycerol 1-phosphate + NADP+ <=> Glycerone phosphate + NADPH + H+ (R05680, EC 1.1.1.261). Catalysed by glycerol-1-phosphate dehydrogenase [NAD(P)+]: V2W30_34190.
* Pyruvate <=> Phosphoenolpyruvate. ATP + Pyruvate <=> ADP + Phosphoenolpyruvate (R00200, EC 2.7.1.40). Catalysed by pyruvate kinase: pyk (V2W30_10205), pyk (V2W30_27455).
* Pyruvate <=> Acetyl-CoA. Pyruvate + CoA + NAD+ <=> Acetyl-CoA + CO2 + NADH + H+ (R00209, EC 1.2.1.104). Catalysed by pyruvate dehydrogenase E1 component: aceE (V2W30_11225), aceE (V2W30_12415); dihydrolipoyl dehydrogenase: lpdA; pyruvate dehydrogenase E2 component (dihydrolipoyllysine-residue acetyltransferase): sucB (V2W30_11215).
* Pyruvate <=> Acetyl-CoA. 2 Reduced ferredoxin + Acetyl-CoA + CO2 + 2 H+ <=> 2 Oxidized ferredoxin + Pyruvate + CoA (R01196, EC 1.2.7.11). Catalysed by 2-oxoglutarate/2-oxoacid ferredoxin oxidoreductase subunit beta: V2W30_14950, V2W30_16695.
* Sinapyl alcohol <=> Syringyl lignin (R03919, EC 1.11.1.21). Catalysed by catalase-peroxidase: katG (V2W30_26240).
* Coniferyl alcohol <=> Guaiacyl lignin (R02596, EC 1.11.1.21). Catalysed by catalase-peroxidase: katG.
* 4-Coumaryl alcohol <=> p-Hydroxyphenyl lignin (R04007, EC 1.11.1.21). Catalysed by catalase-peroxidase: katG.
* Dimethylallyl diphosphate <=> tRNA containing 6-isopentenyladenosine. Dimethylallyl diphosphate + tRNA adenine <=> Diphosphate + tRNA containing 6-isopentenyladenosine (R01122, EC 2.5.1.75). Catalysed by tRNA dimethylallyltransferase: miaA (V2W30_29640).
* Chorismate <=> 3-[(1-Carboxyvinyl)oxy]benzoate. Chorismate <=> 3-[(1-Carboxyvinyl)oxy]benzoate + H2O (R10666, EC 4.2.1.151). Catalysed by chorismate dehydratase: V2W30_16975.
* 3-[(1-Carboxyvinyl)oxy]benzoate <=> 6-Amino-6-deoxyfutalosine. S-Adenosyl-L-methionine + 3-[(1-Carboxyvinyl)oxy]benzoate + H2O <=> 6-Amino-6-deoxyfutalosine + L-Methionine + HCO3- (R10667, EC 2.5.1.120). Catalysed by aminodeoxyfutalosine synthase: mqnE (V2W30_17055).
* Dehypoxanthine futalosine <=> Cyclic dehypoxanthine futalosine. Dehypoxanthine futalosine + S-Adenosyl-L-methionine <=> Cyclic dehypoxanthine futalosine + 5'-Deoxyadenosine + L-Methionine (R08588, EC 1.21.98.1). Catalysed by cyclic dehypoxanthinyl futalosine synthase: mqnC (V2W30_16955).
* Cyclic dehypoxanthine futalosine <=> 1,4-Dihydroxy-6-naphthoate. Cyclic dehypoxanthine futalosine <=> 1,4-Dihydroxy-6-naphthoate + Glycerone (R08589, EC 4.1.99.29). Catalysed by 5,8-dihydroxy-2-naphthoate synthase: V2W30_17825.
* L-Valine <=> 3-Methyl-2-oxobutanoic acid. L-Valine + Pyruvate <=> 3-Methyl-2-oxobutanoic acid + L-Alanine (R01215, EC 2.6.1.66). Catalysed by alanine-synthesizing transaminase: V2W30_25120.
* 2-Oxoglutarate <=> Succinyl-CoA. 2 Reduced ferredoxin + Succinyl-CoA + CO2 + 2 H+ <=> 2 Oxidized ferredoxin + 2-Oxoglutarate + CoA (R01197, EC 1.2.7.11, 1.2.7.3). Catalysed by 2-oxoglutarate/2-oxoacid ferredoxin oxidoreductase subunit beta: V2W30_14950, V2W30_16695.
* 2-Oxoglutarate <=> Succinyl-CoA. 2-Oxoglutarate + CoA + NAD+ <=> Succinyl-CoA + CO2 + NADH + H+ (R08549, EC 1.2.1.105). Catalysed by dihydrolipoyl dehydrogenase: lpdA.
* L-Glutamate <=> 2-Oxoglutarate. 2 L-Glutamate + NADP+ <=> L-Glutamine + 2-Oxoglutarate + NADPH + H+ (R00114, EC 1.4.1.13). Catalysed by glutamate synthase (NADPH) large chain: gltB (V2W30_10370).
* L-Glutamate <=> L-Glutamyl 5-phosphate. ATP + L-Glutamate <=> ADP + L-Glutamyl 5-phosphate (R00239, EC 2.7.2.11). Catalysed by glutamate 5-kinase: proB (V2W30_13490).
* N-Acetyl-L-glutamate <=> N-Acetyl-L-glutamate 5-phosphate. ATP + N-Acetyl-L-glutamate <=> ADP + N-Acetyl-L-glutamate 5-phosphate (R02649, EC 2.7.2.8). Catalysed by acetylglutamate kinase: argB (V2W30_07165).
* Uroporphyrinogen I <=> Coproporphyrinogen I. Uroporphyrinogen I <=> Coproporphyrinogen I + 4 CO2 (R04972, EC 4.1.1.37). Catalysed by uroporphyrinogen decarboxylase: hemE.
* Coproporphyrinogen III <=> Coproporphyrin III. Coproporphyrinogen III + 3 Oxygen <=> Coproporphyrin III + 3 Hydrogen peroxide (R04178, EC 1.3.3.15). Catalysed by protoporphyrinogen/coproporphyrinogen III oxidase: hemG.
* 3-Phospho-D-glycerate <=> 3-Phosphonooxypyruvate. 3-Phospho-D-glycerate + NAD+ <=> 3-Phosphonooxypyruvate + NADH + H+ (R01513, EC 1.1.1.95). Catalysed by D-3-phosphoglycerate dehydrogenase / 2-oxoglutarate reductase: serA (V2W30_28040).
* L-Serine <=> Pyruvate. L-Serine <=> Pyruvate + Ammonia (R00220, EC 4.3.1.19). Catalysed by threonine dehydratase: ilvA (V2W30_25035).
* O-Phospho-L-serine <=> 3-Phosphonooxypyruvate. O-Phospho-L-serine + 2-Oxoglutarate <=> 3-Phosphonooxypyruvate + L-Glutamate (R04173, EC 2.6.1.52). Catalysed by phosphoserine aminotransferase: serC (V2W30_17720).
* L-Cystathionine <=> L-Homocysteine. L-Cystathionine + H2O <=> L-Homocysteine + Ammonia + Pyruvate (R01286, EC 4.4.1.13). Catalysed by cysteine-S-conjugate beta-lyase: V2W30_21110.
* L-Homocysteine <=> L-Methionine. 5-Methyltetrahydrofolate + L-Homocysteine <=> Tetrahydrofolate + L-Methionine (R00946, EC 2.1.1.13). Catalysed by 5-methyltetrahydrofolate--homocysteine methyltransferase: metH (V2W30_07715).
* 2-(2'-Methylthio)ethylmalic acid <=> 3-(2'-Methylthio)ethylmalic acid (R08620, EC 4.2.1.170). Catalysed by 3-isopropylmalate/(R)-2-methylmalate dehydratase large subunit: leuC.
* L-Homocysteine <=> L-Methionine. S-Methyl-L-methionine + L-Homocysteine <=> 2 L-Methionine (R11063, EC 2.1.1.10). Catalysed by homocysteine S-methyltransferase: mmuM (V2W30_31155).
* D-Glycerate <=> 2-Phospho-D-glycerate. D-Glycerate + ATP <=> 2-Phospho-D-glycerate + ADP (R08572, EC 2.7.1.165). Catalysed by glycerate 2-kinase: V2W30_32390.
* 2-Phospho-D-glycerate <=> Phosphoenolpyruvate. 2-Phospho-D-glycerate <=> Phosphoenolpyruvate + H2O (R00658, EC 4.2.1.11). Catalysed by enolase 1/2/3: eno (V2W30_23425).
* Ammonia <=> L-Glutamine. L-Glutamine + H2O <=> L-Glutamate + Ammonia (R00256, EC 3.5.1.2, 6.3.5.5). Catalysed by glutaminase: glsA (V2W30_02270); carbamoyl-phosphate synthase large subunit: V2W30_41220; carbamoyl-phosphate synthase small subunit: carA; phosphoribosylformylglycinamidine synthase subunit PurQ / glutaminase: purQ (V2W30_19220).
* L-Proline <=> (S)-1-Pyrroline-5-carboxylate. L-Proline + NAD+ <=> (S)-1-Pyrroline-5-carboxylate + NADH + H+ (R01248, EC 1.5.1.2). Catalysed by pyrroline-5-carboxylate reductase: proC (V2W30_22165).
* L-Proline <=> (S)-1-Pyrroline-5-carboxylate. L-Proline + NADP+ <=> (S)-1-Pyrroline-5-carboxylate + NADPH + H+ (R01251, EC 1.5.1.2). Catalysed by pyrroline-5-carboxylate reductase: proC.
* ATP + Glycerol <=> ADP + sn-Glycerol 3-phosphate (R00847, EC 2.7.1.30). Catalysed by glycerol kinase: glpK (V2W30_06100), glpK (V2W30_07730).
* Links D-Glyceraldehyde and D-Glycerate. D-Glyceraldehyde + NAD+ + H2O <=> D-Glycerate + NADH + H+ (R01752, EC 1.2.1.3). Catalysed by aldehyde dehydrogenase (NAD+): V2W30_08160, V2W30_21745.
* CDP-diacylglycerol <=> Phosphatidylserine. CDP-diacylglycerol + L-Serine <=> CMP + Phosphatidylserine (R01800, EC 2.7.8.8). Catalysed by CDP-diacylglycerol---serine O-phosphatidyltransferase: pssA (V2W30_32430).
* Phosphatidate <=> CDP-diacylglycerol. CTP + Phosphatidate <=> Diphosphate + CDP-diacylglycerol (R01799, EC 2.7.7.41). Catalysed by phosphatidate cytidylyltransferase: V2W30_28115.
* Phosphatidylethanolamine <=> Phosphatidyl-N-methylethanolamine. S-Adenosyl-L-methionine + Phosphatidylethanolamine <=> S-Adenosyl-L-homocysteine + Phosphatidyl-N-methylethanolamine (R02056, EC 2.1.1.17). Catalysed by phosphatidylethanolamine/phosphatidyl-N-methylethanolamine N-methyltransferase: V2W30_26970.
* Phosphatidyl-N-methylethanolamine <=> Phosphatidyl-N-dimethylethanolamine. S-Adenosyl-L-methionine + Phosphatidyl-N-methylethanolamine <=> S-Adenosyl-L-homocysteine + Phosphatidyl-N-dimethylethanolamine (R03424, EC 2.1.1.71). Catalysed by phosphatidylethanolamine/phosphatidyl-N-methylethanolamine N-methyltransferase: V2W30_26970.
* Phosphatidyl-N-dimethylethanolamine <=> Phosphatidylcholine. S-Adenosyl-L-methionine + Phosphatidyl-N-dimethylethanolamine <=> S-Adenosyl-L-homocysteine + Phosphatidylcholine (R01320, EC 2.1.1.71). Catalysed by phosphatidylethanolamine/phosphatidyl-N-methylethanolamine N-methyltransferase: V2W30_26970.
* ADP <=> ATP. ATP + NDP <=> ADP + Nucleoside triphosphate (R00331, EC 2.7.4.6). Catalysed by nucleoside-diphosphate kinase: ndk (V2W30_13575).
* N-Acetyl-L-glutamate 5-semialdehyde <=> N-Acetyl-L-glutamate 5-phosphate. N-Acetyl-L-glutamate 5-semialdehyde + Orthophosphate + NADP+ <=> N-Acetyl-L-glutamate 5-phosphate + NADPH + H+ (R03443, EC 1.2.1.38). Catalysed by N-acetyl-gamma-glutamyl-phosphate reductase: argC (V2W30_07175).
* D-Ribulose 5-phosphate <=> D-Xylulose 5-phosphate (R01529, EC 5.1.3.1). Catalysed by ribulose-phosphate 3-epimerase: rpe (V2W30_06505).
* 2-Polyprenyl-6-methoxy-1,4-benzoquinone <=> 2-Polyprenyl-3-methyl-6-methoxy-1,4-benzoquinone. 2-Polyprenyl-6-methoxy-1,4-benzoquinone + S-Adenosyl-L-methionine <=> 2-Polyprenyl-3-methyl-6-methoxy-1,4-benzoquinone + S-Adenosyl-L-homocysteine (R08774). Catalysed by demethylmenaquinone methyltransferase / 2-methoxy-6-polyprenyl-1,4-benzoquinol methylase: V2W30_16895.
* D-Fructose 6-phosphate <=> D-Fructose 1,6-bisphosphate. ATP + D-Fructose 6-phosphate <=> ADP + D-Fructose 1,6-bisphosphate (R00756, EC 2.7.1.11). Catalysed by ATP-dependent phosphofructokinase / diphosphate-dependent phosphofructokinase: V2W30_10920, V2W30_27470.
* D-Glyceraldehyde 3-phosphate <=> Glycerone phosphate (R01015, EC 5.3.1.1). Catalysed by triosephosphate isomerase (TIM): tpiA (V2W30_09735).
* D-Glyceraldehyde 3-phosphate <=> 3-Phospho-D-glyceroyl phosphate. D-Glyceraldehyde 3-phosphate + Orthophosphate + NAD+ <=> 3-Phospho-D-glyceroyl phosphate + NADH + H+ (R01061, EC 1.2.1.12). Catalysed by glyceraldehyde 3-phosphate dehydrogenase (phosphorylating): gap (V2W30_09745), gap (V2W30_35490).
* D-Glyceraldehyde 3-phosphate + D-Fructose 6-phosphate <=> D-Erythrose 4-phosphate + D-Xylulose 5-phosphate. D-Fructose 6-phosphate + D-Glyceraldehyde 3-phosphate <=> D-Erythrose 4-phosphate + D-Xylulose 5-phosphate (R01067, EC 2.2.1.1). Catalysed by transketolase: tkt (V2W30_09675).
* D-Glyceraldehyde 3-phosphate + Sedoheptulose 7-phosphate <=> D-Xylulose 5-phosphate + D-Ribose 5-phosphate. Sedoheptulose 7-phosphate + D-Glyceraldehyde 3-phosphate <=> D-Ribose 5-phosphate + D-Xylulose 5-phosphate (R01641, EC 2.2.1.1). Catalysed by transketolase: tkt.
* D-Glyceraldehyde 3-phosphate + Sedoheptulose 7-phosphate <=> D-Erythrose 4-phosphate + D-Fructose 6-phosphate. Sedoheptulose 7-phosphate + D-Glyceraldehyde 3-phosphate <=> D-Erythrose 4-phosphate + D-Fructose 6-phosphate (R08575, EC 2.2.1.2). Catalysed by transaldolase: tal (V2W30_07940), tal (V2W30_09680).
* D-Fructose 6-phosphate <=> D-Fructose 1,6-bisphosphate. D-Fructose 1,6-bisphosphate + H2O <=> D-Fructose 6-phosphate + Orthophosphate (R00762, EC 3.1.3.11). Catalysed by fructose-1,6-bisphosphatase II: glpX (V2W30_25465).
* D-Fructose 6-phosphate <=> D-Fructose 1,6-bisphosphate. Diphosphate + D-Fructose 6-phosphate <=> Orthophosphate + D-Fructose 1,6-bisphosphate (R00764, EC 2.7.1.90). Catalysed by ATP-dependent phosphofructokinase / diphosphate-dependent phosphofructokinase: V2W30_10920, V2W30_27470.
* 2-Oxoadipate <=> Glutaryl-CoA. 2-Oxoadipate + CoA + NAD+ <=> Glutaryl-CoA + CO2 + NADH + H+ (R01933, EC 1.2.1.-). Catalysed by dihydrolipoyl dehydrogenase: lpdA.
* Indole <=> L-Tryptophan. L-Serine + Indole <=> L-Tryptophan + H2O (R00674, EC 4.2.1.20). Catalysed by tryptophan synthase alpha chain: trpA.
* D-Glucose 1-phosphate <=> alpha-D-Glucose 6-phosphate (R00959, EC 5.4.2.2). Catalysed by phosphoglucomutase: pgm (V2W30_37810).
* alpha-D-Glucose 6-phosphate <=> beta-D-Glucose 6-phosphate (R02739, EC 5.3.1.9). Catalysed by glucose-6-phosphate isomerase: pgi (V2W30_07925), pgi (V2W30_09705).
* beta-D-Glucose 6-phosphate <=> D-Glucono-1,5-lactone 6-phosphate. beta-D-Glucose 6-phosphate + NADP+ <=> D-Glucono-1,5-lactone 6-phosphate + NADPH + H+ (R02736, EC 1.1.1.363, 1.1.1.49). Catalysed by glucose-6-phosphate 1-dehydrogenase: zwf (V2W30_07935), zwf (V2W30_09685).
* D-Glucono-1,5-lactone 6-phosphate <=> 6-Phospho-D-gluconate. D-Glucono-1,5-lactone 6-phosphate + H2O <=> 6-Phospho-D-gluconate (R02035, EC 3.1.1.31). Catalysed by 6-phosphogluconolactonase: pgl (V2W30_09695).
* 6-Phospho-D-gluconate <=> D-Ribulose 5-phosphate. 6-Phospho-D-gluconate + NADP+ <=> D-Ribulose 5-phosphate + CO2 + NADPH + H+ (R01528, EC 1.1.1.44). Catalysed by 6-phosphogluconate dehydrogenase: gnd (V2W30_07920), gnd (V2W30_20085), gndA (V2W30_35595).
* 6-Phospho-D-gluconate <=> D-Ribulose 5-phosphate. 6-Phospho-D-gluconate + NAD+ <=> D-Ribulose 5-phosphate + CO2 + NADH + H+ (R10221, EC 1.1.1.343). Catalysed by 6-phosphogluconate dehydrogenase: gnd, gndA.
* beta-D-Glucose 6-phosphate <=> D-Glucono-1,5-lactone 6-phosphate. beta-D-Glucose 6-phosphate + NAD+ <=> D-Glucono-1,5-lactone 6-phosphate + NADH + H+ (R10907, EC 1.1.1.363). Catalysed by glucose-6-phosphate 1-dehydrogenase: zwf.
* alpha-D-Glucose 6-phosphate <=> beta-D-Fructose 6-phosphate (R02740, EC 5.3.1.9). Catalysed by glucose-6-phosphate isomerase: pgi.
* alpha-D-Glucose 6-phosphate <=> D-Fructose 6-phosphate (R13199, EC 5.3.1.9). Catalysed by glucose-6-phosphate isomerase: pgi.
* D-Glucose 1-phosphate <=> D-Glucose 6-phosphate (R08639, EC 5.4.2.2). Catalysed by phosphoglucomutase: pgm.
* D-Glucose 6-phosphate <=> D-Fructose 6-phosphate (R00771, EC 5.3.1.9). Catalysed by glucose-6-phosphate isomerase: pgi.
* Starch <=> D-Glucose 1-phosphate. Starch + Orthophosphate <=> Amylose + D-Glucose 1-phosphate (R02111, EC 2.4.1.1). Catalysed by glycogen phosphorylase: glgP (V2W30_27610); 4-alpha-glucanotransferase: malQ (V2W30_13875).
* Starch <=> Maltose + Dextrin. Starch <=> Dextrin + Maltose (R02112, EC 3.2.1.1). Catalysed by maltose alpha-D-glucosyltransferase / alpha-amylase: treS (V2W30_27585), treS (V2W30_38695).
* Maltodextrin <=> Maltose. Maltodextrin + H2O <=> Maltose (R11262, EC 3.2.1.1). Catalysed by maltose alpha-D-glucosyltransferase / alpha-amylase: treS.
* Succinate <=> Succinyl-CoA. ATP + Succinate + CoA <=> ADP + Orthophosphate + Succinyl-CoA (R00405, EC 6.2.1.5). Catalysed by succinyl-CoA synthetase alpha subunit: sucD (V2W30_24160), sucD (V2W30_33135); succinyl-CoA synthetase beta subunit: sucC (V2W30_24155), sucC (V2W30_33130).
* Succinate <=> Fumarate. Quinone + Succinate <=> Hydroquinone + Fumarate (R02164, EC 1.3.5.1). Catalysed by succinate dehydrogenase flavoprotein subunit: V2W30_25695.
* L-Threonine <=> 2-Oxobutanoate. L-Threonine <=> 2-Oxobutanoate + Ammonia (R00996, EC 4.3.1.19). Catalysed by threonine dehydratase: ilvA.
* Aminofructose 6-phosphate <=> Iminoerythrose 4-phosphate. Aminofructose 6-phosphate + D-Ribose 5-phosphate <=> Iminoerythrose 4-phosphate + Sedoheptulose 7-phosphate (R06590, EC 2.2.1.1). Catalysed by transketolase: tkt.
* IMP <=> 1-(5'-Phosphoribosyl)-5-formamido-4-imidazolecarboxamide. IMP + H2O <=> 1-(5'-Phosphoribosyl)-5-formamido-4-imidazolecarboxamide (R01127, EC 3.5.4.10). Catalysed by phosphoribosylaminoimidazolecarboxamide formyltransferase / IMP cyclohydrolase: purH (V2W30_24185).
* Xanthosine 5'-phosphate <=> Xanthine. Xanthosine 5'-phosphate + Diphosphate <=> Xanthine + 5-Phospho-alpha-D-ribose 1-diphosphate (R02142, EC 2.4.2.8). Catalysed by hypoxanthine phosphoribosyltransferase: hpt (V2W30_21835).
* Xanthosine 5'-phosphate <=> Xanthosine. Xanthosine 5'-phosphate + H2O <=> Xanthosine + Orthophosphate (R02719, EC 3.1.3.5). Catalysed by 5'-nucleotidase: V2W30_18620.
* Sulfate <=> Adenylyl sulfate. ATP + Sulfate <=> Diphosphate + Adenylyl sulfate (R00529, EC 2.7.7.4). Catalysed by sulfate adenylyltransferase subunit 2: cysD (V2W30_30385), cysD (V2W30_31065).
* L-Asparagine <=> L-Aspartate. ATP + L-Aspartate + L-Glutamine + H2O <=> AMP + Diphosphate + L-Asparagine + L-Glutamate (R00578, EC 6.3.5.4). Catalysed by asparagine synthase (glutamine-hydrolysing): V2W30_11880, asnB (V2W30_37065).
* N-Acetylornithine <=> L-Ornithine. N-Acetylornithine + H2O <=> Acetate + L-Ornithine (R00669, EC 3.5.1.16). Catalysed by acetylornithine deacetylase: V2W30_01650.
* Ethanol <=> Acetaldehyde. Ethanol + NAD+ <=> Acetaldehyde + NADH + H+ (R00754, EC 1.1.1.1). Catalysed by acetaldehyde dehydrogenase / alcohol dehydrogenase: adhE (V2W30_08385).
* 5-Phosphoribosylamine <=> 5-Phospho-alpha-D-ribose 1-diphosphate. 5-Phosphoribosylamine + Diphosphate + L-Glutamate <=> L-Glutamine + 5-Phospho-alpha-D-ribose 1-diphosphate + H2O (R01072, EC 2.4.2.14). Catalysed by amidophosphoribosyltransferase: purF (V2W30_19180).
* alpha-D-Glucose <=> beta-D-Glucose (R01602, EC 5.1.3.3). Catalysed by aldose 1-epimerase: V2W30_12535, V2W30_12605.
* Prunasin <=> Mandelonitrile. Prunasin + H2O <=> Mandelonitrile + D-Glucose (R02558, EC 3.2.1.21). Catalysed by beta-glucosidase: V2W30_14660, V2W30_25645.
* Prunasin <=> Amygdalin. Prunasin + D-Glucose <=> Amygdalin + H2O (R02985, EC 3.2.1.21). Catalysed by beta-glucosidase: V2W30_14660, V2W30_25645.
* (S)-3-Hydroxybutanoyl-CoA <=> Crotonoyl-CoA. (S)-3-Hydroxybutanoyl-CoA <=> Crotonoyl-CoA + H2O (R03026, EC 4.2.1.17). Catalysed by enoyl-CoA hydratase: V2W30_27705.
* 5-Phosphoribosylamine <=> 5'-Phosphoribosylglycinamide. ATP + 5-Phosphoribosylamine + Glycine <=> ADP + Orthophosphate + 5'-Phosphoribosylglycinamide (R04144, EC 6.3.4.13). Catalysed by phosphoribosylamine---glycine ligase: purD (V2W30_19285).
* 5'-Phosphoribosylglycinamide <=> 5'-Phosphoribosyl-N-formylglycinamide. 10-Formyltetrahydrofolate + 5'-Phosphoribosylglycinamide <=> Tetrahydrofolate + 5'-Phosphoribosyl-N-formylglycinamide (R04325, EC 2.1.2.2). Catalysed by phosphoribosylglycinamide formyltransferase 1: purN (V2W30_24180).
* 5'-Phosphoribosyl-N-formylglycinamide <=> 2-(Formamido)-N1-(5'-phosphoribosyl)acetamidine. ATP + 5'-Phosphoribosyl-N-formylglycinamide + L-Glutamine + H2O <=> ADP + Orthophosphate + 2-(Formamido)-N1-(5'-phosphoribosyl)acetamidine + L-Glutamate (R04463, EC 6.3.5.3). Catalysed by phosphoribosylformylglycinamidine synthase subunit PurS: purS (V2W30_19225); phosphoribosylformylglycinamidine synthase subunit PurQ / glutaminase: purQ; phosphoribosylformylglycinamidine synthase subunit PurL: purL (V2W30_19215).
* 2-(Formamido)-N1-(5'-phosphoribosyl)acetamidine <=> Aminoimidazole ribotide. ATP + 2-(Formamido)-N1-(5'-phosphoribosyl)acetamidine <=> ADP + Orthophosphate + Aminoimidazole ribotide (R04208, EC 6.3.3.1). Catalysed by phosphoribosylformylglycinamidine cyclo-ligase: purM (V2W30_19175).
* 5-Carboxyamino-1-(5-phospho-D-ribosyl)imidazole <=> 1-(5-Phospho-D-ribosyl)-5-amino-4-imidazolecarboxylate (R07405, EC 5.4.99.18). Catalysed by 5-(carboxyamino)imidazole ribonucleotide mutase: purE (V2W30_23700).
* 1-(5-Phospho-D-ribosyl)-5-amino-4-imidazolecarboxylate <=> 1-(5'-Phosphoribosyl)-5-amino-4-(N-succinocarboxamide)-imidazole. ATP + 1-(5-Phospho-D-ribosyl)-5-amino-4-imidazolecarboxylate + L-Aspartate <=> ADP + Orthophosphate + 1-(5'-Phosphoribosyl)-5-amino-4-(N-succinocarboxamide)-imidazole (R04591, EC 6.3.2.6). Catalysed by phosphoribosylaminoimidazole-succinocarboxamide synthase: V2W30_19270.
* 1-(5'-Phosphoribosyl)-5-amino-4-(N-succinocarboxamide)-imidazole <=> 1-(5'-Phosphoribosyl)-5-amino-4-imidazolecarboxamide. 1-(5'-Phosphoribosyl)-5-amino-4-(N-succinocarboxamide)-imidazole <=> Fumarate + 1-(5'-Phosphoribosyl)-5-amino-4-imidazolecarboxamide (R04559, EC 4.3.2.2). Catalysed by adenylosuccinate lyase: purB (V2W30_05385).
* 1-(5'-Phosphoribosyl)-5-amino-4-imidazolecarboxamide <=> 1-(5'-Phosphoribosyl)-5-formamido-4-imidazolecarboxamide. 10-Formyltetrahydrofolate + 1-(5'-Phosphoribosyl)-5-amino-4-imidazolecarboxamide <=> Tetrahydrofolate + 1-(5'-Phosphoribosyl)-5-formamido-4-imidazolecarboxamide (R04560, EC 2.1.2.3). Catalysed by phosphoribosylaminoimidazolecarboxamide formyltransferase / IMP cyclohydrolase: purH.
* (2S,3S)-3-Hydroxy-2-methylbutanoyl-CoA <=> 2-Methylbut-2-enoyl-CoA. (2S,3S)-3-Hydroxy-2-methylbutanoyl-CoA <=> 2-Methylbut-2-enoyl-CoA + H2O (R04204, EC 4.2.1.17). Catalysed by enoyl-CoA hydratase: V2W30_27705.
* 2-Octaprenyl-6-methoxy-1,4-benzoquinone <=> 2-Octaprenyl-3-methyl-6-methoxy-1,4-benzoquinone. 2-Octaprenyl-6-methoxy-1,4-benzoquinone + S-Adenosyl-L-methionine <=> 2-Octaprenyl-3-methyl-6-methoxy-1,4-benzoquinone + S-Adenosyl-L-homocysteine (R04990). Catalysed by demethylmenaquinone methyltransferase / 2-methoxy-6-polyprenyl-1,4-benzoquinol methylase: V2W30_16895.
* Diplopterol <=> Squalene. Squalene + H2O <=> Diplopterol (R07323, EC 4.2.1.129). Catalysed by squalene-hopene/tetraprenyl-beta-curcumene cyclase: shc (V2W30_34235).
* Butanoyl-CoA <=> Crotonoyl-CoA. Butanoyl-CoA + NADP+ <=> Crotonoyl-CoA + NADPH + H+ (R09738, EC 1.3.1.86). Catalysed by crotonyl-CoA reductase: ccrA (V2W30_32460).
* dTDP-6-deoxy-beta-L-talose <=> dTDP-L-rhamnose (R10279, EC 5.1.3.25). Catalysed by dTDP-L-rhamnose 4-epimerase: V2W30_03450.
* Links Very-long-chain acyl-[acyl-carrier protein] and Very-long-chain trans-2-enoyl-[acyl-carrier protein]. Very-long-chain acyl-[acyl-carrier protein] + NAD+ <=> Very-long-chain trans-2-enoyl-[acyl-carrier protein] + NADH + H+ (R13265, EC 1.3.1.118). Catalysed by meromycolic acid enoyl-[acyl-carrier protein] reductase: fabI.
* UDP-glucose <=> D-Glucose 1-phosphate. UTP + D-Glucose 1-phosphate <=> Diphosphate + UDP-glucose (R00289, EC 2.7.7.9). Catalysed by UTP--glucose-1-phosphate uridylyltransferase: galU (V2W30_22945).
* alpha,alpha'-Trehalose 6-phosphate <=> alpha,alpha-Trehalose. alpha,alpha'-Trehalose 6-phosphate + H2O <=> alpha,alpha-Trehalose + Orthophosphate (R02778, EC 3.1.3.12). Catalysed by trehalose 6-phosphate phosphatase: otsB (V2W30_18010).
* (S)-3-Methyl-2-oxopentanoic acid + Enzyme N6-(lipoyl)lysine <=> [Dihydrolipoyllysine-residue (2-methylpropanoyl)transferase] S-(2-methylbutanoyl)dihydrolipoyllysine + CO2 (R04225, EC 1.2.4.4). Catalysed by 2-oxoisovalerate dehydrogenase E1 component subunit alpha: pdhA (V2W30_20370), pdhA (V2W30_20440).
* Enzyme N6-(dihydrolipoyl)lysine + NAD+ <=> Enzyme N6-(lipoyl)lysine + NADH + H+ (R07618, EC 1.8.1.4). Catalysed by dihydrolipoyl dehydrogenase: lpdA.
* Long-chain acyl-[acyl-carrier protein] + NAD+ <=> Long-chain trans-2-enoyl-[acyl-carrier protein] + NADH + H+ (R13261, EC 1.3.1.118). Catalysed by meromycolic acid enoyl-[acyl-carrier protein] reductase: fabI.

[Other genes on the map]
* ppdK (V2W30_02145): pyruvate, orthophosphate dikinase [K01006; EC 2.7.9.1]
* ppdK (V2W30_12945): pyruvate, orthophosphate dikinase [K01006; EC 2.7.9.1]

[Modules complete in this genome]
* Valine/isoleucine biosynthesis, pyruvate => valine / 2-oxobutanoate => isoleucine (M00019)
* C10-C20 isoprenoid biosynthesis, bacteria (M00364)
* C10-C20 isoprenoid biosynthesis, archaea (M00365)
* Histidine biosynthesis, PRPP => histidine (M00026)
* C5 isoprenoid biosynthesis, non-mevalonate pathway (M00096)
* Leucine biosynthesis, 2-oxoisovalerate => 2-oxoisocaproate (M00432)
* Ornithine-ammonia cycle (M00978)
